# Fatty Acid Biosynthesis (SMP0449069)

Organism: Escherichia coli O157:H7 str. TW14359
Category: Metabolite Pathway / Metabolic

## Description
The fatty acid biosynthesis starts from acetyl-CoA reacting either with a holo-[acp] through a 3-oxoacyl-[acp] synthase 3 resulting in an acetyl-[acp] or react with hydrogen carbonate through an ATP driven acetyl-CoA carboxylase resulting in a malonyl-CoA. Malonyl-CoA reacts with a holo-acp] through a malonyl-CoA-ACP transacylase resulting in a malonyl-[acp]. This compound can react with a KASI protein resulting in an acetyl-[acp]. A malonyl-[acp] can also react with an acetyl-[acp] through KASI and KASII or with acetyl-CoA through a beta-ketoacyl-ACP synthase to produce an acetoacetyl-[acp]. An acetoacetyl-[acp] is also known as a 3-oxoacyl-[acp]. A 3-oxoacyl-[acp] is reduced through a NDPH mediated 3-oxoacyl-[acp] reductase resulting in a (3R)-3-hydroxyacyl-[acp] (R3 hydroxydecanoyl-[acp]) which can either join the fatty acid metabolism, be dehydrated by an 3R-hydroxymyristoyl-[acp] dehydratase to produce a trans-2-enoyl-[acp] or be dehydrated by a hydroxydecanoyl-[acp] to produce a trans-delta2 decenoyl-[acp]. Trans-2-enoyl-[acp] is reduced by a NADH driven enoyl-[acp] reductase resulting in a 2,3,4-saturated fatty acyl-[acp]. This product then reacts with malonyl-[acp] through KASI and KASII resulting in a holo-acyl carrier protein and a 3- oxoacyl-[acp]. Trans-delta2 decenoyl-[acp] reacts with a 3-hydroxydecanoyl-[acp] dehydrase producing a cis-delta 3-decenoyl-ACP. This product then reacts with KASI to produce a 3-oxo-cis-delta5-dodecenoyl-[acp], which in turn is reduced by a NADPH driven 3-oxoacyl-[acp] resulting in a 3R-hydroxy cis delta5-dodecenoyl-acp. This product is dehydrated by a (3R)-hydroxymyristoyl-[acp] dehydratase resulting in a trans-delta 3- cis-delta 5-dodecenoyl-[acp] which in turn is reduced by a NADH driven enoyl-[acp] reductase resulting in a cis-delta5-dodecenoyl-acp which becomes a metabolite of fatty acid metabolism

## References
PMID 1355089, PMID 9339543, PMID 9278503, PMID 3040739, PMID 3040734, PMID 9205837, PMID 1682920, PMID 1370469, PMID 2660106, PMID 2575489, PMID 1339356, PMID 1314802, PMID 7700236, PMID 3076376, PMID 7768872, PMID 3549687, PMID 9013860, PMID 3277952